One subsystem of Path2Models BMID000000140551, a genome-scale metabolic model of Thermus scotoductus (strain ATCC 700910 / SA-01): 19 reactions and 22 genes.
The model assigns no subsystems; reactions are grouped by the KEGG pathway of their KEGG reaction, so a group may be only a fragment of its pathway. Arrows are two-way because the pipeline did not curate directions.

1. Acetyl-CoA:acetyl-CoA C-acetyltransferase, EC 2.3.1.16, 2.3.1.9
   CoA + acetoacetyl-CoA(4-) ⇌ 2 acetyl-CoA(4-)  (intracellular)
   Genes: TSC_c07740

2. 1-Deoxy-D-xylulose-5-phosphate pyruvate-lyase (carboxylating), EC 2.2.1.7
   H(+) + pyruvate + D-glyceraldehyde 3-phosphate ⇌ CO(2) + 1-deoxy-D-xylulose 5-phosphate(2-)  (intracellular)
   Genes: TSC_c00250 or MetaCyc_GCD4_25_MONOMER

3. 1-Deoxy-D-xylulose-5-phosphate isomeroreductase, EC 1.1.1.267
   H(+) + NADPH + 1-deoxy-D-xylulose 5-phosphate(2-) ⇌ 2-C-methyl-D-erythritol 4-phosphate(2-) + NADP(+)  (intracellular)
   Genes: TSC_c17000 or MetaCyc_GCD4_1697_MONOMER

4. CTP: 2-C-Methyl-D-erythritol 4-phosphate cytidylyltransferase, EC 2.7.7.60
   H(+) + diphosphate(3-) + 4-CDP-2-C-methyl-D-erythritol(2-) ⇌ H(+) + 2-C-methyl-D-erythritol 4-phosphate(2-) + CTP(3-)  (intracellular)
   Genes: TSC_c03340 or MetaCyc_GCD4_334_MONOMER

5. dimethyallyl diphosphate:NADP+ oxidoreductase, EC 1.17.1.2
   Dimethylallyl diphosphate + H2O + NADP(+) ⇌ H(+) + NADPH + 1-hydroxy-2-methyl-2-(E)-butenyl 4-diphosphate  (intracellular)
   Genes: TSC_c04580 or MetaCyc_GCD4_458_MONOMER

6. (E)-4-hydroxy-3-methylbut-2-en-1-yl-diphosphate:oxidized ferredoxin oxidoreductase (hydrating), EC 1.17.7.1
   H(+) + 2-C-methyl-D-erythritol 2,4-cyclic diphosphate(2-) + 2 reduced ferredoxin ⇌ 2 oxidized ferredoxin + H2O + 1-hydroxy-2-methyl-2-(E)-butenyl 4-diphosphate  (intracellular)
   Genes: TSC_c24450 or MetaCyc_GCD4_2442_MONOMER

7. R08210, EC 1.17.1.2
   Dimethylallyl diphosphate + H2O + NAD(+) ⇌ H(+) + NADH(2-) + 1-hydroxy-2-methyl-2-(E)-butenyl 4-diphosphate  (intracellular)
   Genes: TSC_c04580

8. isopentenyl-diphosphate:NAD(P)+ oxidoreductase, EC 1.17.1.2
   H2O + NADP(+) + Isopentenyl diphosphate ⇌ H(+) + NADPH + 1-hydroxy-2-methyl-2-(E)-butenyl 4-diphosphate  (intracellular)
   Genes: TSC_c04580 or MetaCyc_GCD4_458_MONOMER

9. isopentenyl-diphosphate:NAD+ oxidoreductase, EC 1.17.1.2
   H2O + NAD(+) + Isopentenyl diphosphate ⇌ H(+) + NADH(2-) + 1-hydroxy-2-methyl-2-(E)-butenyl 4-diphosphate  (intracellular)
   Genes: TSC_c04580

10. 2-trans,6-trans-farnesol:NADP+ 1-oxidoreductase, EC 1.1.1.216
   H(+) + (2E,6E)-farnesal + NADPH ⇌ (2E,6E)-farnesol + NADP(+)  (intracellular)

11. ATP:4-(Cytidine 5'-diphospho)-2-C-methyl-D-erythritol 2-phosphotransferase, EC 2.7.1.148
   H(+) + 4-CDP-2-C-methyl-D-erythritol 2-phosphate + ADP ⇌ 4-CDP-2-C-methyl-D-erythritol(2-) + ATP  (intracellular)
   Genes: TSC_c03350 or MetaCyc_GCD4_335_MONOMER

12. 2-Phospho-4-(cytidine 5'-diphospho)-2-C-methyl-D-erythritol CMP-lyase (cyclizing), EC 4.6.1.12
   4-CDP-2-C-methyl-D-erythritol 2-phosphate ⇌ 2-C-methyl-D-erythritol 2,4-cyclic diphosphate(2-) + CMP  (intracellular)
   Genes: TSC_c00410 or MetaCyc_GCD4_41_MONOMER

13. Isopentenyl-diphosphate delta3-delta2-isomerase, EC 5.3.3.2
   Dimethylallyl diphosphate ⇌ Isopentenyl diphosphate  (intracellular)
   Genes: MetaCyc_GCD4_1289_MONOMER

14. GPPSYN-RXN, EC 2.5.1.1, 2.5.1.10, 2.5.1.29
   Dimethylallyl diphosphate + Isopentenyl diphosphate ⇌ Geranyl diphosphate + diphosphate(3-)  (intracellular)
   Genes: TSC_c04610

15. Z-farnesyl diphosphate synthase, EC 2.5.1.68
   3 H(+) + Geranyl diphosphate + Isopentenyl diphosphate ⇌ diphosphate(3-) + (2Z,6E)-Farnesyl diphosphate  (intracellular)
   Genes: TSC_c01840

16. Geranyl-diphosphate:isopentenyl-diphosphate geranyltrans-transferase, EC 2.5.1.1, 2.5.1.10, 2.5.1.29
   Geranyl diphosphate + Isopentenyl diphosphate ⇌ diphosphate(3-) + Farnesyl diphosphate  (intracellular)
   Genes: TSC_c04610

17. trans,trans-Farnesyl-diphosphate:isopentenyl-diphosphate farnesyltranstransferase, EC 2.5.1.29
   Farnesyl diphosphate + Isopentenyl diphosphate ⇌ diphosphate(3-) + Geranylgeranyl diphosphate  (intracellular)
   Genes: TSC_c04610 or MetaCyc_GCD4_461_MONOMER

18. (2E,6E)-farnesyl-diphosphate:isopentenyl-diphosphate farnesyltranstransferase (adding 5 isopentenyl units), EC 2.5.1.90
   Farnesyl diphosphate + 5 Isopentenyl diphosphate ⇌ 5 diphosphate(3-) + all-trans-Octaprenyl diphosphate  (intracellular)
   Genes: TSC_c22070 or MetaCyc_GCD4_2204_MONOMER

19. (2E,6E)-farnesyl-diphosphate:isopentenyl-diphosphate cistransferase (adding 8 isopentenyl units), EC 2.5.1.31
   Farnesyl diphosphate + 8 Isopentenyl diphosphate ⇌ 8 diphosphate(3-) + Undecaprenyl diphosphate  (intracellular)
   Genes: MetaCyc_GCD4_184_MONOMER

Subsystem: Terpenoid backbone biosynthesis